Nucleotide metabolism - Leptospira interrogans serovar Lai IPAV
KEGG pathway lie01232
Organism: Leptospira interrogans serovar Lai IPAV (Prokaryotes > Bacteria > Spirochaetota > Leptospira)
Genes are placed on KEGG's reference pathway by orthology. The organism may not use every step.
Class: Pathway map

Guanine ribonucleotide biosynthesis, IMP => GDP,GTP (module M00050, complete in this genome)
1. IMP => Xanthosine 5'-phosphate. IMP + NAD+ + H2O <=> Xanthosine 5'-phosphate + NADH + H+ (R01130, EC 1.1.1.205). Catalysed by IMP dehydrogenase: LIF_A1605.
2. Xanthosine 5'-phosphate => GMP. ATP + Xanthosine 5'-phosphate + Ammonia <=> AMP + Diphosphate + GMP (R01230, EC 6.3.5.2). Catalysed by GMP synthase (glutamine-hydrolysing): guaA (LIF_A1688). Alternatively: ATP + Xanthosine 5'-phosphate + L-Glutamine + H2O <=> AMP + Diphosphate + GMP + L-Glutamate (R01231, EC 6.3.5.2). Catalysed by GMP synthase (glutamine-hydrolysing): guaA.
3. GMP <=> GDP. ATP + GMP <=> ADP + GDP (R00332, EC 2.7.4.8). Catalysed by guanylate kinase: gmk (LIF_A2126).
4. GDP <=> GTP. ATP + GDP <=> ADP + GTP (R00330, EC 2.7.4.6). Catalysed by nucleoside-diphosphate kinase: ndk (LIF_A3322).

Pyrimidine ribonucleotide biosynthesis, UMP => UDP/UTP,CDP/CTP (module M00052, complete in this genome)
1. UMP <=> UDP. ATP + UMP <=> ADP + UDP (R00158, EC 2.7.4.22). Catalysed by uridylate kinase: pyrH (LIF_A2644).
2. UDP <=> UTP. ATP + UDP <=> ADP + UTP (R00156, EC 2.7.4.6). Catalysed by nucleoside-diphosphate kinase: ndk.
3. UTP => CTP. ATP + UTP + Ammonia <=> ADP + Orthophosphate + CTP (R00571, EC 6.3.4.2). Catalysed by CTP synthase: pyrG (LIF_A1971). Alternatively: ATP + UTP + L-Glutamine + H2O <=> ADP + Orthophosphate + CTP + L-Glutamate (R00573, EC 6.3.4.2). Catalysed by CTP synthase: pyrG.
4. CTP <=> CDP. ATP + CDP <=> ADP + CTP (R00570, EC 2.7.4.6). Catalysed by nucleoside-diphosphate kinase: ndk.

Adenine ribonucleotide biosynthesis, IMP => ADP,ATP (module M00049, complete in this genome)
1. IMP => N6-(1,2-Dicarboxyethyl)-AMP. GTP + IMP + L-Aspartate <=> GDP + Orthophosphate + N6-(1,2-Dicarboxyethyl)-AMP (R01135, EC 6.3.4.4). Catalysed by adenylosuccinate synthase: purA (LIF_A0901).
2. N6-(1,2-Dicarboxyethyl)-AMP => AMP. N6-(1,2-Dicarboxyethyl)-AMP <=> Fumarate + AMP (R01083, EC 4.3.2.2). Catalysed by adenylosuccinate lyase: purB (LIF_A2488).
3. AMP <=> ADP. ATP + AMP <=> 2 ADP (R00127, EC 2.7.4.3). Catalysed by adenylate kinase: adk (LIF_A0622).
4. ADP <=> ATP. ATP + NDP <=> ADP + Nucleoside triphosphate (R00331, EC 2.7.4.6). Catalysed by nucleoside-diphosphate kinase: ndk.

Deoxyribonucleotide biosynthesis, ADP/GDP/CDP/UDP => dATP/dGTP/dCTP/dUTP (module M00053, partly present)
1. ADP => dADP. dADP + Thioredoxin disulfide + H2O <=> Thioredoxin + ADP (R02017, EC 1.17.4.1). Catalysed by ribonucleoside-diphosphate reductase alpha chain: nrdA (LIF_A1928).
2. dADP <=> dATP. ATP + dADP <=> ADP + dATP (R01137, EC 2.7.4.6). Catalysed by nucleoside-diphosphate kinase: ndk.
3. New starting compound: GDP => dGDP. dGDP + Thioredoxin disulfide + H2O <=> GDP + Thioredoxin (R02019, EC 1.17.4.1). Catalysed by ribonucleoside-diphosphate reductase alpha chain: nrdA.
4. dGDP <=> dGTP. ATP + dGDP <=> ADP + dGTP (R01857, EC 2.7.4.6). Catalysed by nucleoside-diphosphate kinase: ndk.
5. New starting compound: CDP => dCDP. dCDP + Thioredoxin disulfide + H2O <=> Thioredoxin + CDP (R02024, EC 1.17.4.1). Catalysed by ribonucleoside-diphosphate reductase alpha chain: nrdA.
6. dCDP <=> dCTP. ATP + dCDP <=> ADP + dCTP (R02326, EC 2.7.4.6). Catalysed by nucleoside-diphosphate kinase: ndk.
7. New starting compound: UDP <=> dUDP. dUDP + Thioredoxin disulfide + H2O <=> Thioredoxin + UDP (R02018, EC 1.17.4.1). Catalysed by ribonucleoside-diphosphate reductase alpha chain: nrdA.
8. dUDP <=> dUTP. ATP + dUDP <=> ADP + dUTP (R02331, EC 2.7.4.6). Catalysed by nucleoside-diphosphate kinase: ndk.

Pyrimidine deoxyribonucleotide biosynthesis, UDP => dTTP (module M00938, partly present)
1. UDP <=> dUDP. Reaction R02018 (nrdA), as in step 7 of module M00053.
2. dUDP <=> dUTP. Reaction R02331 (ndk), as in step 8 of module M00053.
3. dUTP => dUMP. dUTP + H2O <=> dUMP + Diphosphate (R02100, EC 3.6.1.23). Catalysed by dUTP diphosphatase: dut (LIF_A0906).
4. dUMP => dTMP. Reaction R02101 or R06613. No gene is listed for this step.
5. dTMP => dTDP. ATP + dTMP <=> ADP + dTDP (R02094, EC 2.7.4.9). Catalysed by dTMP kinase: tmk (LIF_A0660).
6. dTDP <=> dTTP. ATP + dTDP <=> ADP + dTTP (R02093, EC 2.7.4.6). Catalysed by nucleoside-diphosphate kinase: ndk.

Adenine ribonucleotide degradation, AMP => Urate (module M00958, partly present)
1. AMP => IMP. Reaction R00181. No gene is listed for this step.
2. IMP => Inosine. IMP + H2O <=> Inosine + Orthophosphate (R01126, EC 3.1.3.5). Catalysed by 5'/3'-nucleotidase: surE (LIF_A3096).
3. From the substrate of step 1: AMP => Adenosine. AMP + H2O <=> Adenosine + Orthophosphate (R00183, EC 3.1.3.5). Catalysed by 5'/3'-nucleotidase: surE.
4. Adenosine => Inosine. Adenosine + H2O <=> Inosine + Ammonia (R01560, EC 3.5.4.4). Catalysed by purine-nucleoside/S-methyl-5'-thioadenosine phosphorylase / adenosine deaminase: LIF_A1748.
5. Inosine <=> Hypoxanthine. Inosine + Orthophosphate <=> Hypoxanthine + alpha-D-Ribose 1-phosphate (R01863, EC 2.4.2.1). Catalysed by purine-nucleoside/S-methyl-5'-thioadenosine phosphorylase / adenosine deaminase: LIF_A1748; purine/pyrimidine-nucleoside phosphorylase: LIF_A0790.
6. Hypoxanthine => Xanthine. Reaction R01768 or R01769. No gene is listed for this step.
7. Xanthine => Urate. Reaction R02103 or R02107. No gene is listed for this step.

Guanine ribonucleotide degradation, GMP => Urate (module M00959, partly present)
1. GMP => Guanosine. GMP + H2O <=> Guanosine + Orthophosphate (R01227, EC 3.1.3.5). Catalysed by 5'/3'-nucleotidase: surE.
2. Guanosine <=> Guanine. Guanosine + Orthophosphate <=> Guanine + alpha-D-Ribose 1-phosphate (R02147, EC 2.4.2.1). Catalysed by purine-nucleoside/S-methyl-5'-thioadenosine phosphorylase / adenosine deaminase: LIF_A1748; purine/pyrimidine-nucleoside phosphorylase: LIF_A0790.
3. Guanine => Xanthine. Reaction R01676. No gene is listed for this step.
4. Xanthine => Urate. Reaction R02103 or R02107. No gene is listed for this step.

Further reactions
* Adenine <=> AMP. AMP + Diphosphate <=> Adenine + 5-Phospho-alpha-D-ribose 1-diphosphate (R00190, EC 2.4.2.7). Catalysed by adenine phosphoribosyltransferase: apt (LIF_B144).
* Hypoxanthine => IMP. IMP + Diphosphate <=> Hypoxanthine + 5-Phospho-alpha-D-ribose 1-diphosphate (R01132, EC 2.4.2.8). Catalysed by hypoxanthine phosphoribosyltransferase: hpt (LIF_A3428).
* dGTP => Deoxyguanosine. dGTP + H2O <=> Deoxyguanosine + Triphosphate (R01856, EC 3.1.5.1). Catalysed by dGTPase: dgt (LIF_A1854).
* dGMP => Deoxyguanosine. dGMP + H2O <=> Deoxyguanosine + Orthophosphate (R01968, EC 3.1.3.5). Catalysed by 5'/3'-nucleotidase: surE.
* Guanine => GMP. GMP + Diphosphate <=> Guanine + 5-Phospho-alpha-D-ribose 1-diphosphate (R01229, EC 2.4.2.8). Catalysed by hypoxanthine phosphoribosyltransferase: hpt.
* dGMP <=> dGDP. ATP + dGMP <=> ADP + dGDP (R02090, EC 2.7.4.8). Catalysed by guanylate kinase: gmk.
* UMP => Uridine. UMP + H2O <=> Uridine + Orthophosphate (R00963, EC 3.1.3.5). Catalysed by 5'/3'-nucleotidase: surE.
* Uridine <=> Uracil. Uridine + Orthophosphate <=> Uracil + alpha-D-Ribose 1-phosphate (R01876, EC 2.4.2.2). Catalysed by purine/pyrimidine-nucleoside phosphorylase: LIF_A0790.
* CMP => Cytidine. CMP + H2O <=> Cytidine + Orthophosphate (R00511, EC 3.1.3.5). Catalysed by 5'/3'-nucleotidase: surE.
* CMP <=> CDP. ATP + CMP <=> ADP + CDP (R00512, EC 2.7.4.25). Catalysed by CMP/dCMP kinase: cmk (LIF_A1022).
* Cytidine <=> Cytosine. Cytidine + Orthophosphate <=> Cytosine + alpha-D-Ribose 1-phosphate (R02296, EC 2.4.2.2). Catalysed by purine/pyrimidine-nucleoside phosphorylase: LIF_A0790.
* dUMP => dUDP. ATP + dUMP <=> ADP + dUDP (R02098, EC 2.7.4.9). Catalysed by dTMP kinase: tmk.
* dUMP => Deoxyuridine. dUMP + H2O <=> Deoxyuridine + Orthophosphate (R02102, EC 3.1.3.5). Catalysed by 5'/3'-nucleotidase: surE.
* dCMP => Deoxycytidine. dCMP + H2O <=> Deoxycytidine + Orthophosphate (R01664, EC 3.1.3.5). Catalysed by 5'/3'-nucleotidase: surE.
* dCMP <=> dCDP. ATP + dCMP <=> ADP + dCDP (R01665, EC 2.7.4.25). Catalysed by CMP/dCMP kinase: cmk.
* dCTP => dUTP. dCTP + H2O <=> dUTP + Ammonia (R02325, EC 3.5.4.13). Catalysed by dCTP deaminase: dcd (LIF_A0064).
* dTMP => Thymidine. dTMP + H2O <=> Thymidine + Orthophosphate (R01569, EC 3.1.3.5). Catalysed by 5'/3'-nucleotidase: surE.
* Thymidine <=> Thymine. Thymidine + Orthophosphate <=> Thymine + 2-Deoxy-D-ribose 1-phosphate (R01570, EC 2.4.2.2). Catalysed by purine/pyrimidine-nucleoside phosphorylase: LIF_A0790.
* dTTP => dTMP. dTTP + H2O <=> dTMP + Diphosphate (R11323, EC 3.6.1.9, 3.6.1.-). Catalysed by nucleoside triphosphate diphosphatase: mazG (LIF_A3236); nucleoside triphosphate pyrophosphatase: maf (LIF_A0016).
* Adenosine <=> Adenine. Adenosine + Orthophosphate <=> Adenine + alpha-D-Ribose 1-phosphate (R01561, EC 2.4.2.1). Catalysed by purine-nucleoside/S-methyl-5'-thioadenosine phosphorylase / adenosine deaminase: LIF_A1748; purine/pyrimidine-nucleoside phosphorylase: LIF_A0790.
* Xanthine => Xanthosine 5'-phosphate. Xanthosine 5'-phosphate + Diphosphate <=> Xanthine + 5-Phospho-alpha-D-ribose 1-diphosphate (R02142, EC 2.4.2.8). Catalysed by hypoxanthine phosphoribosyltransferase: hpt.
* Xanthosine 5'-phosphate => Xanthosine. Xanthosine 5'-phosphate + H2O <=> Xanthosine + Orthophosphate (R02719, EC 3.1.3.5). Catalysed by 5'/3'-nucleotidase: surE.
* Xanthosine <=> Xanthine. Xanthosine + Orthophosphate <=> Xanthine + alpha-D-Ribose 1-phosphate (R02297, EC 2.4.2.1). Catalysed by purine/pyrimidine-nucleoside phosphorylase: LIF_A0790.
* ATP => AMP. ATP + H2O <=> AMP + Diphosphate (R00087, EC 3.6.1.9). Catalysed by nucleoside triphosphate diphosphatase: mazG.
* GTP => GMP. GTP + H2O <=> GMP + Diphosphate (R00426, EC 3.6.1.9). Catalysed by nucleoside triphosphate diphosphatase: mazG.
* UTP => UMP. UTP + H2O <=> UMP + Diphosphate (R00662, EC 3.6.1.9, 3.6.1.-). Catalysed by nucleoside triphosphate diphosphatase: mazG; nucleoside triphosphate pyrophosphatase: maf.
* CTP => CMP. CTP + H2O <=> CMP + Diphosphate (R00515, EC 3.6.1.9, 3.6.1.-). Catalysed by nucleoside triphosphate diphosphatase: mazG; nucleoside triphosphate pyrophosphatase: maf.
* XTP => Xanthosine 5'-phosphate. XTP + H2O <=> Xanthosine 5'-phosphate + Diphosphate (R02720, EC 3.6.1.66). Catalysed by XTP/dITP diphosphohydrolase: LIF_A2946.
* dIDP <=> dITP. ATP + dIDP <=> ADP + dITP (R03530, EC 2.7.4.6). Catalysed by nucleoside-diphosphate kinase: ndk.
* dITP => 2'-Deoxyinosine 5'-phosphate. dITP + H2O <=> 2'-Deoxyinosine 5'-phosphate + Diphosphate (R03531, EC 3.6.1.66). Catalysed by XTP/dITP diphosphohydrolase: LIF_A2946.
* 2'-Deoxyinosine 5'-phosphate => Deoxyinosine. 2'-Deoxyinosine 5'-phosphate + H2O <=> Deoxyinosine + Orthophosphate (R12958, EC 3.1.3.5). Catalysed by 5'/3'-nucleotidase: surE.
* IDP <=> ITP. ATP + IDP <=> ADP + ITP (R00722, EC 2.7.4.6). Catalysed by nucleoside-diphosphate kinase: ndk.
* dAMP <=> dADP. ATP + dAMP <=> ADP + dADP (R01547, EC 2.7.4.3). Catalysed by adenylate kinase: adk.
* dAMP => Deoxyadenosine. dAMP + H2O <=> Deoxyadenosine + Orthophosphate (R02088, EC 3.1.3.5). Catalysed by 5'/3'-nucleotidase: surE.

Modules complete in this genome
* Adenine ribonucleotide biosynthesis, IMP => ADP,ATP (M00049)
* Guanine ribonucleotide biosynthesis, IMP => GDP,GTP (M00050)
* Pyrimidine ribonucleotide biosynthesis, UMP => UDP/UTP,CDP/CTP (M00052)
